One subsystem of EMBL GEMs Staphylococcus vitulinus F1028, a genome-scale metabolic model of Staphylococcus vitulinus F1028: 5 reactions.
The model file names no subsystems; reactions are grouped by the subsystem or pathway that their identifiers have in BiGG, VMH, KEGG or MetaCyc, so a group may be only a fragment of its pathway.

1. Fatty acid oxidation (tetradecanoate)
   ATP + 7 CoA + 6 FAD + 6 H2O + 6 NAD+ + Tetradecanoate (n-C14:0) => 7 Acetyl-CoA + AMP + 6 FADH2 + 6 H+ + 6 NADH + Diphosphate  (cytosol)

2. FAO10
   ATP + 9 CoA + 7 FAD + 8 H2O + 8 NAD+ + Octadecenoate (n-C18:1) => 9 Acetyl-CoA + AMP + 7 FADH2 + 8 H+ + 8 NADH + Diphosphate  (cytosol)

3. PLCD
   H2O + Phosphatidyl 1D myo inositol => 1,2-Diacyl-sn-glycerol (dihexadecanoyl, n-C16:0) + H+ + 1D-myo-Inositol 1-phosphate  (cytosol)

4. PLIPA1E180, EC 3.1.1.32
   H2O + Phosphatidylethanolamine (dioctadecanoyl, n-C18:0) => 2-Acyl-sn-glycero-3-phosphoethanolamine (n-C18:0) + H+ + Octadecanoate (n-C18:0)  (cytosol)

5. Fatty acid oxidation (octadecanoate)
   ATP + 9 CoA + 8 FAD + 8 H2O + 8 NAD+ + Octadecanoate (n-C18:0) => 9 Acetyl-CoA + AMP + 8 FADH2 + 8 H+ + 8 NADH + Diphosphate  (cytosol)

Subsystem: Fatty Acid Metabolism